A KEGG organism pathway
Organism: Betta splendens (Siamese fighting fish) (Eukaryotes > Animals > Fishes > other Teleostei) (part 14 of 14)
Derived from the reference map by orthology, which does not show that the pathway is active here.

Further reactions:
  12(13)-EpOME <=> Linoleate. Linoleate + Oxygen + NADPH + H+ <=> 12(13)-EpOME + NADP+ + H2O (R07056, EC 1.14.14.1). Catalysed by cytochrome P450 family 2 subfamily J: 114852938, 114853161, 114853162, 114853163, 114854720, 114854721, 114854722, 114854723; cytochrome P450 family 3 subfamily A: 114858441, 114858446, 114859104, 114859105, 114870618, 114870620.
  1-(1-Alkenyl)-sn-glycero-3-phosphoethanolamine <=> O-1-Alk-1-enyl-2-acyl-sn-glycero-3-phosphoethanolamine. O-1-Alk-1-enyl-2-acyl-sn-glycero-3-phosphoethanolamine + H2O <=> 1-(1-Alkenyl)-sn-glycero-3-phosphoethanolamine + Carboxylate (R07379, EC 3.1.1.4). Catalysed by secretory phospholipase A2: 114854607, pla2g12a, pla2g10, 114861990, pla2g1b, 114866541, pla2g3, proca1, pla2g12b; phospholipase B1, membrane-associated: plb1; cytosolic phospholipase A2: pla2g4ab, 114861077; calcium-independent phospholipase A2: pla2g6; HRAS-like suppressor 3: 114865067, 114865068, plaat1l.
  1-(1-Alkenyl)-sn-glycero-3-phosphoethanolamine <=> 1-(1-Alkenyl)-sn-glycerol. 1-(1-Alkenyl)-sn-glycero-3-phosphoethanolamine + H2O <=> 1-(1-Alkenyl)-sn-glycerol + Ethanolamine phosphate (R07380, EC 3.1.4.-). Catalysed by ectonucleotide pyrophosphatase/phosphodiesterase family member 6: enpp6 (114864591).
  1-(1-Alkenyl)-sn-glycero-3-phosphoethanolamine <=> 1-(1-Alkenyl)-sn-glycero-3-phosphate. 1-(1-Alkenyl)-sn-glycero-3-phosphoethanolamine + H2O <=> 1-(1-Alkenyl)-sn-glycero-3-phosphate + Ethanolamine (R07388, EC 3.1.4.39). Catalysed by ectonucleotide pyrophosphatase/phosphodiesterase family member 2: enpp2 (114843337), enpp2l (114866090); lysophospholipase D: gdpd3a (114860361), gdpd1 (114868730).
  4-Fluoromuconolactone <=> 2-Maleylacetate. 4-Fluoromuconolactone + H2O <=> 2-Maleylacetate + Hydrofluoric acid (R08121, EC 3.1.1.45). Catalysed by carboxymethylenebutenolidase: cmbl.
  9-cis-Retinol <=> 9-cis-Retinal. 9-cis-Retinol + NAD+ <=> 9-cis-Retinal + NADH + H+ (R08382, EC 1.1.1.315). Catalysed by 11-cis-retinol dehydrogenase / 3alpha-hydroxysteroid dehydrogenase: rdh5.
  9-cis-Retinal <=> 9-cis-Retinoic acid. 9-cis-Retinal + Oxygen + H2O <=> 9-cis-Retinoic acid + Hydrogen peroxide (R08384, EC 1.2.3.1). Catalysed by aldehyde oxidase: aox6.
  9-cis-Retinal <=> 9-cis-Retinoic acid. 9-cis-Retinal + NAD+ + H2O <=> 9-cis-Retinoic acid + NADH + H+ (R08385, EC 1.2.1.36). Catalysed by retinal dehydrogenase: aldh1a2, aldh1a3, 114862681.
  9-cis-Retinol <=> 9-cis-Retinal. 9-cis-Retinol + NADP+ <=> 9-cis-Retinal + NADPH + H+ (R08383, EC 1.1.1.-). Catalysed by dehydrogenase/reductase SDR family member 4: dhrs4; retinol dehydrogenase 12: crdhl, rdh12, si:ch211-107o10.3, rdh12l, zgc:112332, si:dkey-73n8.3.
  Allopregnanolone <=> 5alpha-Pregnane-3alpha,17alpha-diol-20-one. Allopregnanolone + [Reduced NADPH---hemoprotein reductase] + Oxygen <=> 5alpha-Pregnane-3alpha,17alpha-diol-20-one + [Oxidized NADPH---hemoprotein reductase] + H2O (R13213, EC 1.14.14.19). Catalysed by steroid 17alpha-monooxygenase / 17alpha-hydroxyprogesterone deacetylase: cyp17a1, 114851252.
  N-Acetyl-D-galactosamine <=> N-Acetyl-alpha-D-galactosamine 1-phosphate. N-Acetyl-D-galactosamine + ATP <=> N-Acetyl-alpha-D-galactosamine 1-phosphate + ADP (R08967, EC 2.7.1.157). Catalysed by N-acetylgalactosamine kinase: galk2 (114857086).
  Links Long-chain acyl-CoA and CoA. Long-chain acyl-CoA + H2O <=> Long-chain fatty acid + CoA (R09450, EC 3.1.2.2). Catalysed by acyl-coenzyme A thioesterase 1/2/4: 114844519, 114844522, 114844527, 114844528, 114844529, 114849182, 114861692, 114861693; acyl-coenzyme A thioesterase THEM4: them4 (114843489); acyl-coenzyme A thioesterase 7: acot7; acyl-coenzyme A thioesterase MBLAC2: mblac2 (114862780).
  Prostaglandin F2alpha <=> Prostaglandin H2. Thioredoxin + Prostaglandin H2 <=> Thioredoxin disulfide + Prostaglandin F2alpha (R09506, EC 1.11.1.20). Catalysed by prostamide/prostaglandin F2alpha synthase: prxl2b (114855743).
  FADH2 <=> FAD. FAD + NADPH + H+ <=> FADH2 + NADP+ (R09520, EC 1.5.1.30). Catalysed by biliverdin reductase / flavin reductase: blvrb.
  Phosphatidylinositol-3,4,5-trisphosphate <=> 1-Phosphatidyl-1D-myo-inositol 3,4-bisphosphate. Phosphatidylinositol-3,4,5-trisphosphate + H2O <=> 1-Phosphatidyl-1D-myo-inositol 3,4-bisphosphate + Orthophosphate (R09827, EC 3.1.3.36, 3.1.3.86). Catalysed by inositol polyphosphate 5-phosphatase INPP5B/F: inpp5b, ocrl; phosphatidylinositol-3,4,5-trisphosphate 5-phosphatase 1: inpp5d (114852952); phosphatidylinositol-3,4,5-trisphosphate 5-phosphatase 2: inppl1b (114863917), inppl1a (114867961); inositol polyphosphate 5-phosphatase INPP5E: inpp5e; synaptojanin: synj1.
  Leukotriene C4 <=> Leukotriene D4. Leukotriene C4 + H2O <=> Leukotriene D4 + L-Glutamate (R09875, EC 3.4.19.14). Catalysed by gamma-glutamyltranspeptidase / glutathione hydrolase / leukotriene-C4 hydrolase: ggt1a, ggt5a, ggt5b, ggt1b.
  2,3-Epoxymenaquinone <=> Menaquinol. 2,3-Epoxymenaquinone + Gla protein + H2O <=> Menaquinol + Gla protein precursor + CO2 + Oxygen (R09991, EC 4.1.1.90). Catalysed by vitamin K-dependent gamma-carboxylase: ggcx.
  2,3-Epoxymenaquinone <=> Menaquinone. 2,3-Epoxymenaquinone + Dithiothreitol <=> Menaquinone + Oxidized dithiothreitol + H2O (R09992, EC 1.17.4.4). Catalysed by vitamin-K-epoxide reductase (warfarin-sensitive): vkorc1, vkorc1l1.
  Linamarin <=> Acetone cyanohydrin. Linamarin + H2O <=> Acetone cyanohydrin + beta-D-Glucose (R10040, EC 3.2.1.21). Catalysed by beta-glucosidase: gba3.
  N-Acetylaspartylglutamate <=> N-Acetyl-L-aspartate. ATP + N-Acetyl-L-aspartate + L-Glutamate <=> ADP + Orthophosphate + N-Acetylaspartylglutamate (R10678, EC 6.3.2.41). Catalysed by beta-citrylglutamate/N-acetylaspartylglutamate synthase: rimkla.
  Very-long-chain (3R)-3-hydroxyacyl-CoA <=> Very-long-chain 3-oxoacyl-CoA. Very-long-chain (3R)-3-hydroxyacyl-CoA + NADP+ <=> Very-long-chain 3-oxoacyl-CoA + NADPH + H+ (R10826, EC 1.1.1.330). Catalysed by 17beta-estradiol 17-dehydrogenase / very-long-chain 3-oxoacyl-CoA reductase: hsd17b12b, hsd17b12a, hsd20b2.
  Very-long-chain (3R)-3-hydroxyacyl-CoA <=> Very-long-chain trans-2,3-dehydroacyl-CoA. Very-long-chain (3R)-3-hydroxyacyl-CoA <=> Very-long-chain trans-2,3-dehydroacyl-CoA + H2O (R10827, EC 4.2.1.134). Catalysed by very-long-chain (3R)-3-hydroxyacyl-CoA dehydratase: hacd4 (114845305), hacd2 (114846820), 114852199, hacd1 (114853651), hacd3 (114856790).
  1-Phosphatidyl-1D-myo-inositol 3,5-bisphosphate <=> 1-Phosphatidyl-1D-myo-inositol 5-phosphate. 1-Phosphatidyl-1D-myo-inositol 3,5-bisphosphate + H2O <=> 1-Phosphatidyl-1D-myo-inositol 5-phosphate + Orthophosphate (R10928, EC 3.1.3.95). Catalysed by myotubularin: mtm1; myotubularin-related protein 1/2: mtmr1a (114849154), mtmr2 (114869570); myotubularin-related protein 3/4: mtmr3 (114862010), mtmr4 (114868947); myotubularin-related protein 6/7/8: mtmr7b (114851417), mtmr6 (114854092), mtmr7a (114864226); myotubularin-related protein 14: mtmr14 (114855535).
  1-Phosphatidyl-1D-myo-inositol 5-phosphate <=> 1-Phosphatidyl-D-myo-inositol 4,5-bisphosphate. ATP + 1-Phosphatidyl-1D-myo-inositol 5-phosphate <=> ADP + 1-Phosphatidyl-D-myo-inositol 4,5-bisphosphate (R05803, EC 2.7.1.149). Catalysed by 1-phosphatidylinositol-5-phosphate 4-kinase: 114852387, pip4k2aa (114853092), 114855459, pip4k2ca (114859136).
  (S)-2-Aminobutanoate <=> 2-Oxobutanoate. (S)-2-Aminobutanoate + 2-Oxoglutarate <=> 2-Oxobutanoate + L-Glutamate (R10991, EC 2.6.1.42). Catalysed by branched-chain amino acid aminotransferase: bcat2, bcat1.
  (S)-2-Aminobutanoate <=> 2-Oxobutanoate. L-Alanine + 2-Oxobutanoate <=> Pyruvate + (S)-2-Aminobutanoate (R10992, EC 2.6.1.44). Catalysed by alanine-glyoxylate transaminase / (R)-3-amino-2-methylpropionate-pyruvate transaminase: agxt2.
  (S)-2-Aminobutanoate <=> gamma-L-Glutamyl-L-2-aminobutyrate. ATP + L-Glutamate + (S)-2-Aminobutanoate <=> ADP + Orthophosphate + gamma-L-Glutamyl-L-2-aminobutyrate (R10993, EC 6.3.2.2). Catalysed by glutamate---cysteine ligase catalytic subunit: gclc; glutamate---cysteine ligase regulatory subunit: gclm.
  gamma-L-Glutamyl-L-2-aminobutyrate <=> Ophthalmate. ATP + gamma-L-Glutamyl-L-2-aminobutyrate + Glycine <=> ADP + Orthophosphate + Ophthalmate (R10994, EC 6.3.2.3). Catalysed by glutathione synthase: gss.
  1-Phosphatidyl-1D-myo-inositol 3,5-bisphosphate <=> 1-Phosphatidyl-1D-myo-inositol 3-phosphate. 1-Phosphatidyl-1D-myo-inositol 3,5-bisphosphate + H2O <=> 1-Phosphatidyl-1D-myo-inositol 3-phosphate + Orthophosphate (R12124, EC 3.1.3.-). Catalysed by phosphatidylinositol 3,5-bisphosphate 5-phosphatase: fig4a (114849417).
  Polyprenol <=> Dolichol. Dolichol + NADP+ <=> Polyprenol + NADPH + H+ (R12299, EC 1.3.1.94). Catalysed by 3-oxo-5-alpha-steroid 4-dehydrogenase 3 / polyprenol reductase: srd5a3.
  Dolichol <=> Dolichyl phosphate. CTP + Dolichol <=> CDP + Dolichyl phosphate (R01018, EC 2.7.1.108). Catalysed by dolichol kinase: dolk (114866435).
  Dolichol <=> Dolichal. Dolichol + NADP+ <=> Dolichal + NADPH + H+ (R13403, EC 1.1.1.441). Catalysed by polyprenol dehydrogenase [NAD(P)H]: 114847071, dhrsx (114848692).
  Dolichal <=> ditrans,polycis-Polyprenal. Dolichal + NADP+ <=> ditrans,polycis-Polyprenal + NADPH + H+ (R13444, EC 1.3.1.94). Catalysed by 3-oxo-5-alpha-steroid 4-dehydrogenase 3 / polyprenol reductase: srd5a3.
  C22972 <=> C22966 + Hexadecanoic acid. C22972 + H2O <=> C22966 + Hexadecanoic acid (R12687, EC 3.-.-.-). Catalysed by GPI inositol-deacylase: pgap1.
  C22966 <=> C22967. C22966 + H2O <=> C22967 + Unsaturated fatty acid (R13395, EC 3.1.1.-). Catalysed by post-GPI attachment to proteins factor 3: pgap3.
  Daidzin <=> Daidzein. Daidzin + H2O <=> Daidzein + beta-D-Glucose (R13051, EC 3.2.1.21). Catalysed by beta-glucosidase: gba3.
  5alpha-Pregnane-3,20-dione <=> 5alpha-Pregnan-17alpha-ol-3,20-dione. 5alpha-Pregnane-3,20-dione + [Reduced NADPH---hemoprotein reductase] + Oxygen <=> 5alpha-Pregnan-17alpha-ol-3,20-dione + [Oxidized NADPH---hemoprotein reductase] + H2O (R13212, EC 1.14.14.19). Catalysed by steroid 17alpha-monooxygenase / 17alpha-hydroxyprogesterone deacetylase: cyp17a1, 114851252.
  (GlcN)1 (Man)3 (EtN)2 (P)2 (protein)1 (Ino-P)1 <=> (GalNAc)1 (GlcN)1 (Man)3 (EtN)2 (P)2 (protein)1 (Ino-P)1. UDP-N-acetyl-D-galactosamine + G13046 <=> UDP + G13350 (R13390). Catalysed by post-GPI attachment to proteins factor 4: pgap4 (114860118).
  (GalNAc)1 (GlcN)1 (Man)3 (EtN)2 (P)2 (protein)1 (Ino-P)1 <=> (Gal)1 (GalNAc)1 (GlcN)1 (Man)3 (EtN)2 (P)2 (protein)1 (Ino-P)1. UDP-D-galactose + G13350 <=> UDP + G13351 (R13391, EC 2.4.1.62). Catalysed by ganglioside galactosyltransferase: b3galt4.
  Polyprenol <=> ditrans,polycis-Polyprenal. Polyprenol + NAD+ <=> ditrans,polycis-Polyprenal + NADH + H+ (R13402, EC 1.1.1.441). Catalysed by polyprenol dehydrogenase [NAD(P)H]: 114847071, dhrsx.
  21-Deoxycortisol <=> 11beta-Hydroxyandrost-4-ene-3,17-dione. 21-Deoxycortisol + [Reduced NADPH---hemoprotein reductase] + Oxygen <=> 11beta-Hydroxyandrost-4-ene-3,17-dione + Acetate + [Oxidized NADPH---hemoprotein reductase] + H2O (R13460, EC 1.14.14.32). Catalysed by steroid 17alpha-monooxygenase / 17alpha-hydroxyprogesterone deacetylase: cyp17a1, 114851252.
  Acyl-[acyl-carrier protein] + Malonyl-[acyl-carrier protein] <=> 3-Oxoacyl-[acyl-carrier protein] + CO2 + Acyl-carrier protein (R02768, EC 2.3.1.179). Catalysed by 3-oxoacyl-[acyl-carrier-protein] synthase II: oxsm.

Other genes on the map:
  uqcrfs1 (114852558): cytochrome b-c1 complex subunit Rieske, mitochondrial [K00411; EC 7.1.1.8]
  114858006: cytochrome b-c1 complex subunit Rieske, mitochondrial-like [K00411; EC 7.1.1.8]
  CYTB (23631942): ubiquinol-cytochrome c reductase cytochrome b subunit [K00412]
  cyc1 (114856113): ubiquinol-cytochrome c reductase cytochrome c1 subunit [K00413]
  uqcrc1 (114856240): ubiquinol-cytochrome c reductase core subunit 1 [K00414]
  uqcrc2b (114845918): cytochrome b-c1 complex subunit 2, mitochondrial isoform X1 [K00415]
  uqcrb (114865515): ubiquinol-cytochrome c reductase subunit 7 [K00417]
  uqcrq (114863959): ubiquinol-cytochrome c reductase subunit 8 [K00418]
  uqcr10 (114867091): ubiquinol-cytochrome c reductase subunit 9 [K00419]
  uqcr11 (114845210): ubiquinol-cytochrome c reductase subunit 10 [K00420]
  scd (114845535): acyl-CoA desaturase [K00507; EC 1.14.19.1]
  scdb (114870811): stearoyl-CoA desaturase b [K00507; EC 1.14.19.1]
  b3gat1a (114867674): galactosylgalactosylxylosylprotein 3-beta-glucuronosyltransferase 1 isoform X1 [K00735; EC 2.4.1.135]
  b3gat1b (114869180): galactosylgalactosylxylosylprotein 3-beta-glucuronosyltransferase 1 [K00735; EC 2.4.1.135]
  st6gal2a (114847594): beta-galactoside alpha-2,6-sialyltransferase 2 [K00779; EC 2.4.3.1]
  114842534: potassium-transporting ATPase alpha chain 1 [K01542; EC 7.2.2.19]
  114852357: potassium-transporting ATPase subunit beta-like [K01543; EC 7.2.2.19]
  glceb (114852278): D-glucuronyl C5-epimerase B [K01793; EC 5.1.3.17]
  ATP8 (23631933): F-type H+-transporting ATPase subunit 8 [K02125]
  ATP6 (23631932): F-type H+-transporting ATPase subunit a [K02126]
  atp5pb (114859446): F-type H+-transporting ATPase subunit b [K02127]
  atp5mc3a (114847685): F-type H+-transporting ATPase subunit c [K02128]
  114852399: F-type H+-transporting ATPase subunit c [K02128]
  atp5mc1 (114861000): F-type H+-transporting ATPase subunit c [K02128]
  atp5mea (114866858): F-type H+-transporting ATPase subunit e [K02129]
  atp5mf (114860324): F-type H+-transporting ATPase subunit f [K02130]
  atp5pf (114844715): F-type H+-transporting ATPase subunit 6 [K02131]
  114861529: F-type H+-transporting ATPase subunit alpha [K02132]
  atp5f1a (114867377): F-type H+-transporting ATPase subunit alpha [K02132]
  114847642: ATP synthase subunit beta, mitochondrial-like [K02133; EC 7.1.2.2]
  114870420: ATP synthase subunit beta, mitochondrial [K02133; EC 7.1.2.2]
  atp5f1d (114854612): F-type H+-transporting ATPase subunit delta [K02134]
  atp5f1e (114858781): F-type H+-transporting ATPase subunit epsilon [K02135]
  atp5f1c (114861924): F-type H+-transporting ATPase subunit gamma [K02136]
  atp5po (114864544): F-type H+-transporting ATPase subunit O [K02137]
  atp5pd (114853301): F-type H+-transporting ATPase subunit d [K02138]
  atp5mg (114869536): F-type H+-transporting ATPase subunit g [K02140]
  atp6v1h (114844561): V-type H+-transporting ATPase subunit H [K02144]
  atp6v1ab (114853606): V-type proton ATPase catalytic subunit A [K02145; EC 7.1.2.2]
  114869975: V-type proton ATPase catalytic subunit A-like [K02145; EC 7.1.2.2]
  114844425: V-type H+-transporting ATPase subunit d [K02146]
  atp6v0d1 (114852448): V-type H+-transporting ATPase subunit d [K02146]
  atp6v1b2b (114866426): V-type proton ATPase subunit B, brain isoform [K02147]
  atp6v1b2a (114870609): V-type proton ATPase subunit B, kidney isoform isoform X1 [K02147]
  114843456: V-type H+-transporting ATPase subunit C [K02148]
  atp6v1c2 (114848736): V-type H+-transporting ATPase subunit C [K02148]
  atp6v1c1b (114866049): V-type H+-transporting ATPase subunit C [K02148]
  atp6v1d (114849918): V-type H+-transporting ATPase subunit D [K02149]
  atp6v1e1a (114856956): V-type H+-transporting ATPase subunit E [K02150]
  atp6v1e1b (114863044): V-type H+-transporting ATPase subunit E [K02150]
  atp6v1f (114862404): V-type H+-transporting ATPase subunit F [K02151]
  atp6v1g1 (114867372): V-type H+-transporting ATPase subunit G [K02152]
  atp6v0e2 (114861428): V-type H+-transporting ATPase subunit e [K02153]
  atp6v0e1 (114864775): V-type H+-transporting ATPase subunit e [K02153]
  atp6v0a1b (114845971): V-type proton ATPase 116 kDa subunit a isoform X1 [K02154]
  atp6v0a1a (114860994): V-type proton ATPase 116 kDa subunit a isoform X1 [K02154]
  atp6v0a2b (114862174): LOW QUALITY PROTEIN: V-type proton ATPase 116 kDa subunit a [K02154]
  tcirg1b (114864586): T cell immune regulator 1, ATPase H+ transporting V0 subunit a3b isoform X1 [K02154]
  atp6v0a2a (114866775): V-type proton ATPase 116 kDa subunit a 2 [K02154]
  atp6v0cb (114845470): V-type H+-transporting ATPase 16kDa proteolipid subunit [K02155]
  atp6v0ca (114860575): V-type H+-transporting ATPase 16kDa proteolipid subunit [K02155]
  COX1 (23631937): cytochrome c oxidase subunit I [K02256; EC 7.1.1.9]
  cox11 (114845450): cytochrome c oxidase assembly protein subunit 11 [K02258]
  114847640: cytochrome c oxidase assembly protein subunit 17 [K02260]
  COX2 (23631935): cytochrome c oxidase subunit 2 [K02261]
  COX3 (23631931): cytochrome c oxidase subunit 3 [K02262]
  114858202: cytochrome c oxidase subunit 4 isoform 2, mitochondrial [K02263]
  114855691: cytochrome c oxidase subunit 6c [K02268]
  114869504: cytochrome c oxidase subunit 7b [K02271]
  114863138: cytochrome c oxidase subunit 7c [K02272]
  114848515: cytochrome c oxidase subunit 8 [K02273]
  fuom (114841785): fucose mutarotase isoform X1 [K02431; EC 5.1.3.29]
  114848502: glucosamine-6-phosphate isomerase 2 [K02564; EC 3.5.99.6]
  gnpda1 (114863955): glucosamine-6-phosphate isomerase 1 [K02564; EC 3.5.99.6]
  ndst1b (114864380): bifunctional heparan sulfate N-deacetylase/N-sulfotransferase 1 [K02576; EC 3.5.1.-, 2.8.2.8]
  ndst2a (114870749): bifunctional heparan sulfate N-deacetylase/N-sulfotransferase 2 [K02577; EC 3.5.1.-, 2.8.2.8]
  ndst3 (114845694): bifunctional heparan sulfate N-deacetylase/N-sulfotransferase 4 isoform X1 [K02579; EC 3.5.1.-, 2.8.2.8]
  slc33a1 (114868249): acetyl-coenzyme A transporter 1 [K03372; EC 2.3.1.-]
  atp6v0b (114844834): V-type H+-transporting ATPase 21kDa proteolipid subunit [K03661]
  atp6ap1a (114858808): V-type H+-transporting ATPase S1 subunit [K03662]
  atp6ap1b (114859195): V-type H+-transporting ATPase S1 subunit [K03662]
  ndufs4 (114862478): NADH dehydrogenase (ubiquinone) Fe-S protein 4 [K03937]
  ndufs5 (114866237): NADH dehydrogenase (ubiquinone) Fe-S protein 5 [K03938]
  ndufs6 (114866040): NADH dehydrogenase (ubiquinone) Fe-S protein 6 [K03939]
  ndufv3 (114847066): NADH dehydrogenase (ubiquinone) flavoprotein 3 [K03944]
  ndufa1 (114863900): NADH dehydrogenase (ubiquinone) 1 alpha subcomplex subunit 1 [K03945]
  ndufa2 (114869119): NADH dehydrogenase (ubiquinone) 1 alpha subcomplex subunit 2 [K03946]
  ndufa3 (114842772): NADH dehydrogenase (ubiquinone) 1 alpha subcomplex subunit 3 [K03947]
  114846101: NADH dehydrogenase (ubiquinone) 1 alpha subcomplex subunit 4 [K03948]
  114856348: NADH dehydrogenase (ubiquinone) 1 alpha subcomplex subunit 4 [K03948]
  ndufa4l2a (114858958): NADH dehydrogenase (ubiquinone) 1 alpha subcomplex subunit 4 [K03948]
  coxfa4a (114860966): NADH dehydrogenase (ubiquinone) 1 alpha subcomplex subunit 4 [K03948]
  ndufa5 (114861400): NADH dehydrogenase (ubiquinone) 1 alpha subcomplex subunit 5 [K03949]
  ndufa6 (114860320): NADH dehydrogenase (ubiquinone) 1 alpha subcomplex subunit 6 [K03950]
  ndufa7 (114854336): NADH dehydrogenase (ubiquinone) 1 alpha subcomplex subunit 7 [K03951]
  ndufa8 (114866849): NADH dehydrogenase (ubiquinone) 1 alpha subcomplex subunit 8 [K03952]
  ndufa9a (114857904): NADH dehydrogenase (ubiquinone) 1 alpha subcomplex subunit 9 [K03953]
  ndufa10 (114847680): NADH dehydrogenase (ubiquinone) 1 alpha subcomplex subunit 10 [K03954]
  ndufab1b (114860852): NADH dehydrogenase (ubiquinone) 1 alpha/beta subcomplex 1, acyl-carrier protein [K03955]
  ndufa11 (114854477): NADH dehydrogenase (ubiquinone) 1 alpha subcomplex subunit 11 [K03956]
  114849924: NADH dehydrogenase (ubiquinone) 1 beta subcomplex subunit 1 [K03957]
  ndufb2 (114862442): NADH dehydrogenase (ubiquinone) 1 beta subcomplex subunit 2 [K03958]
  ndufb3 (114844372): NADH dehydrogenase (ubiquinone) 1 beta subcomplex subunit 3 [K03959]
  ndufb4 (114854186): NADH dehydrogenase (ubiquinone) 1 beta subcomplex subunit 4 [K03960]
  ndufb5 (114854469): NADH dehydrogenase (ubiquinone) 1 beta subcomplex subunit 5 [K03961]
  ndufb6 (114854512): NADH dehydrogenase (ubiquinone) 1 beta subcomplex subunit 6 [K03962]
  ndufb7 (114852220): NADH dehydrogenase (ubiquinone) 1 beta subcomplex subunit 7 [K03963]
  ndufb8 (114845959): NADH dehydrogenase (ubiquinone) 1 beta subcomplex subunit 8 [K03964]
  ndufb9 (114866179): NADH dehydrogenase (ubiquinone) 1 beta subcomplex subunit 9 [K03965]
  ndufb10 (114860500): NADH dehydrogenase (ubiquinone) 1 beta subcomplex subunit 10 [K03966]
  ndufc1 (114864916): NADH dehydrogenase (ubiquinone) 1 subunit C1 [K03967]
  ndufc2 (114868061): NADH dehydrogenase (ubiquinone) 1 subunit C2 [K03968]
  gpaa1 (114845088): GPI-anchor transamidase subunit GAA1 [K05289]
  pigk (114844292): GPI-anchor transamidase subunit K [K05290]
  pigs (114869021): GPI-anchor transamidase subunit S [K05291]
  pigt (114859458): GPI-anchor transamidase subunit T [K05292]
  pigu (114855751): GPI-anchor transamidase subunit U [K05293]
  114870705: cytochrome c iso-1/iso-2 [K08738]
  b4galnt3b (114857690): beta-1,4-N-acetylgalactosaminyltransferase 3 isoform X1 [K09656; EC 2.4.1.244]
  b4galnt4a (114857636): N-acetyl-beta-glucosaminyl-glycoprotein 4-beta-N-acetylgalactosaminyltransferase 1 [K09657; EC 2.4.1.244]
  b3gat2 (114870471): galactosylgalactosylxylosylprotein 3-beta-glucuronosyltransferase 2 [K10157; EC 2.4.1.135]
  ndufb11 (114858351): NADH dehydrogenase (ubiquinone) 1 beta subcomplex subunit 11 [K11351]
  ndufa12 (114862462): NADH dehydrogenase (ubiquinone) 1 alpha subcomplex subunit 12 [K11352]
  ndufa13 (114843972): NADH dehydrogenase (ubiquinone) 1 alpha subcomplex subunit 13 [K11353]
  pdhx (114857704): dihydrolipoamide dehydrogenase-binding protein of pyruvate dehydrogenase complex [K13997]
  pfkfb1 (114858368): 6-phosphofructo-2-kinase/fructose-2, 6-bisphosphatase 1 isoform X1 [K19028; EC 2.7.1.105, 3.1.3.46]
  si:dkey-96f10.1 (114858809): 6-phosphofructo-2-kinase/fructose-2, 6-bisphosphatase isoform X1 [K19028; EC 2.7.1.105, 3.1.3.46]
  pfkfb2b (114855296): 6-phosphofructo-2-kinase/fructose-2, 6-bisphosphatase 2 isoform X1 [K19029; EC 2.7.1.105, 3.1.3.46]
  114859116: 6-phosphofructo-2-kinase/fructose-2, 6-bisphosphatase 2-like isoform X1 [K19029; EC 2.7.1.105, 3.1.3.46]
  pfkfb4a (114855104): 6-phosphofructo-2-kinase/fructose-2, 6-bisphosphatase 4a isoform X1 [K19030; EC 2.7.1.105, 3.1.3.46]
  pfkfb4b (114855185): 6-phosphofructo-2-kinase/fructose-2, 6-bisphosphatase 4b isoform X1 [K19030; EC 2.7.1.105, 3.1.3.46]

Name of this pathway: Metabolic pathways - Betta splendens (Siamese fighting fish)
KEGG pathway bspl01100

Modules complete in this genome:
  Steroid hormone biosynthesis, cholesterol => pregnenolone => progesterone (M00107)
  C21-Steroid hormone biosynthesis, progesterone => cortisol/cortisone (M00109)
  C19/C18-Steroid hormone biosynthesis, pregnenolone => androstenedione => estrone (M00110)
  Serine biosynthesis, glycerate-3P => serine (M00020)
  GABA (gamma-Aminobutyrate) shunt (M00027)
  Thyroid hormone biosynthesis, tyrosine => triiodothyronine/thyroxine (M00043)
  C10-C20 isoprenoid biosynthesis, non-plant eukaryotes (M00367)
  Urea cycle (M00029)
  Methionine degradation (M00035)
  Ubiquinone biosynthesis, eukaryotes, 4-hydroxybenzoate + polyprenyl-PP => ubiquinone (M00128)
  Pyrimidine degradation, uracil => beta-alanine, thymine => 3-aminoisobutanoate (M00046)
  De novo purine biosynthesis, PRPP + glutamine => IMP (M00048)
  Adenine ribonucleotide biosynthesis, IMP => ADP,ATP (M00049)
  Guanine ribonucleotide biosynthesis, IMP => GDP,GTP (M00050)
  Pyrimidine ribonucleotide biosynthesis, UMP => UDP/UTP,CDP/CTP (M00052)
  Inositol phosphate metabolism, PI=> PIP2 => Ins(1,4,5)P3 => Ins(1,3,4,5)P4 (M00130)
  Inositol phosphate metabolism, Ins(1,3,4,5)P4 => Ins(1,3,4)P3 => myo-inositol (M00131)
  Inositol phosphate metabolism, Ins(1,3,4)P3 => phytate (M00132)
  Polyamine biosynthesis, arginine => ornithine => putrescine (M00134)
  Lysine degradation, lysine => saccharopine => acetoacetyl-CoA (M00032)
  Deoxyribonucleotide biosynthesis, ADP/GDP/CDP/UDP => dATP/dGTP/dCTP/dUTP (M00053)
  Methionine salvage pathway (M00034)
  Leucine degradation, leucine => acetoacetate + acetyl-CoA (M00036)
  beta-Oxidation, acyl-CoA synthesis (M00086)
  GABA biosynthesis, eukaryotes, putrescine => GABA (M00135)
  Lactosylceramide biosynthesis (M00066)
  C1-unit interconversion, eukaryotes (M00141)
  NADH:ubiquinone oxidoreductase, mitochondria (M00142)
  N-glycan precursor biosynthesis (M00055)
  Glycosaminoglycan biosynthesis, linkage tetrasaccharide (M00057)
  Glycosaminoglycan biosynthesis, chondroitin sulfate backbone (M00058)
  Glycosaminoglycan biosynthesis, heparan sulfate backbone (M00059)
  Cysteine biosynthesis, homocysteine + serine => cysteine (M00338)
  Melatonin biosynthesis, animals, tryptophan => serotonin => melatonin (M00037)
  Tryptophan metabolism, tryptophan => kynurenine => 2-aminomuconate (M00038)
  Catecholamine biosynthesis, tyrosine => dopamine => noradrenaline => adrenaline (M00042)
  Tyrosine degradation, tyrosine => homogentisate (M00044)
  Histidine degradation, histidine => N-formiminoglutamate => glutamate (M00045)
  Creatine pathway (M00047)
  NADH dehydrogenase (ubiquinone) Fe-S protein/flavoprotein complex, mitochondria (M00143)
  NADH dehydrogenase (ubiquinone) 1 alpha subcomplex (M00146)
  NADH dehydrogenase (ubiquinone) 1 beta subcomplex (M00147)
  Succinate dehydrogenase (ubiquinone) (M00148)
  Citrate cycle, first carbon oxidation, oxaloacetate => 2-oxoglutarate (M00010)
  Citrate cycle, second carbon oxidation, 2-oxoglutarate => oxaloacetate (M00011)
  Glycolysis, core module involving three-carbon compounds (M00002)
  Gluconeogenesis, oxaloacetate => fructose-6P (M00003)
  Pentose phosphate pathway (Pentose phosphate cycle) (M00004)
  PRPP biosynthesis, ribose-5P => PRPP (M00005)
  Pentose phosphate pathway, oxidative phase, glucose-6P => ribulose-5P (M00006)
  Glycolysis (Embden-Meyerhof pathway), glucose => pyruvate (M00001)
  Glutathione biosynthesis, glutamate => glutathione (M00118)
  Fatty acid elongation in endoplasmic reticulum (M00415)
  Pentose phosphate pathway, non-oxidative phase, fructose-6P => ribose-5P (M00007)
  Citrate cycle (TCA cycle, Krebs cycle) (M00009)
  Cholecalciferol biosynthesis (M00103)
  Glucuronate pathway (uronate pathway) (M00014)
  Proline biosynthesis, glutamate => proline (M00015)
  Coenzyme A biosynthesis, pantothenate => CoA (M00120)
  C5 isoprenoid biosynthesis, mevalonate pathway (M00095)
  Acylglycerol degradation (M00098)
  Sphingosine biosynthesis (M00099)
  Sphingosine degradation (M00100)
  Cholesterol biosynthesis, FPP => cholesterol (M00101)
  Propanoyl-CoA metabolism, propanoyl-CoA => succinyl-CoA (M00741)
  Purine degradation, xanthine => urea (M00546)
  Cytochrome bc1 complex respiratory unit (M00151)
  UDP-Glc biosynthesis, Glc => UDP-Glc (M00549)
  Betaine biosynthesis, choline => betaine (M00555)
  Glycine cleavage system (M00621)
  Galactose degradation, Leloir pathway, galactose => alpha-D-glucose-1P (M00632)
  UDP-Gal biosynthesis, Gal => UDP-Gal (M00554)
  Sulfoglycolipids biosynthesis, ceramide/1-alkyl-2-acylglycerol => sulfatide/seminolipid (M00067)
  Glycosphingolipid biosynthesis, ganglio series, LacCer => GT3 (M00069)
  Glycosphingolipid biosynthesis, lacto-series, LacCer => Lc4Cer (M00070)
  Glycosphingolipid biosynthesis, neolacto-series, LacCer => nLc4Cer (M00071)
  N-glycosylation by oligosaccharyltransferase (M00072)
  N-glycan precursor trimming (M00073)
  N-glycan biosynthesis, complex type (M00075)
  Dermatan sulfate degradation (M00076)
  Chondroitin sulfate degradation (M00077)
  F-type ATPase, eukaryotes (M00158)
  V-type ATPase, eukaryotes (M00160)
  Heparan sulfate degradation (M00078)
  Keratan sulfate degradation (M00079)
  Fatty acid biosynthesis, initiation (M00082)
  Fatty acid biosynthesis, elongation (M00083)
  Pyruvate oxidation, pyruvate => acetyl-CoA (M00307)
  Fatty acid elongation in mitochondria (M00085)
  beta-Oxidation (M00087)
  Triacylglycerol biosynthesis (M00089)
  Phosphatidylcholine (PC) biosynthesis, choline => PC (M00090)
  Phosphatidylcholine (PC) biosynthesis, PE => PC (M00091)
  Phosphatidylethanolamine (PE) biosynthesis, ethanolamine => PE (M00092)
  Ceramide biosynthesis (M00094)
  beta-Oxidation, peroxisome, VLCFA (M00861)
  Fatty acid biosynthesis in mitochondria, animals (M00873)
  Heme biosynthesis, animals and fungi, glycine => heme (M00868)
  Tetrahydrobiopterin biosynthesis, GTP => BH4 (M00842)
  Arginine biosynthesis, ornithine => arginine (M00844)
  Glycogen degradation, glycogen => glucose-6P (M00855)
  Glycogen biosynthesis, glucose-1P => glycogen/starch (M00854)
  Lipoic acid biosynthesis, eukaryotes, octanoyl-ACP => dihydrolipoyl-H (M00882)
  Lipoic acid biosynthesis, animals and bacteria, octanoyl-ACP => dihydrolipoyl-H => dihydrolipoyl-E2 (M00883)
  Molybdenum cofactor biosynthesis, GTP => molybdenum cofactor (M00880)
  UDP-GlcNAc biosynthesis, eukaryotes, Fru-6P => UDP-GlcNAc (M00892)
  O-glycan biosynthesis, mannose type (core M3) (M00872)
  Pyrimidine deoxyribonucleotide biosynthesis, UDP => dTTP (M00938)
  Proline degradation, proline => glutamate (M00970)
  Proline metabolism (M00972)
  Guanine ribonucleotide degradation, GMP => Urate (M00959)
  CMP-Neu5Ac/Neu5Gc biosynthesis, animals, UDP-GlcNAc => CMP-Neu5Ac => CMP-Neu5Gc (M00955)
  Betaine metabolism, animals, betaine => glycine (M00974)
  Adenine ribonucleotide degradation, AMP => Urate (M00958)
  NAD biosynthesis, tryptophan => quinolinate => NAD (M00912)
  GDP-L-Fuc biosynthesis, GDP-Man => GDP-L-Fuc (M01016)
  GPI-anchor remodeling (M00983)
  UDP-GlcNAc biosynthesis, GlcNAc => UDP-GlcNAc (M01003)
  GDP-Man biosynthesis, Man => GDP-Man (M01015)
  GDP-L-Fuc biosynthesis, L-Fuc => GDP-L-Fuc (M01001)
  GDP-Man biosynthesis, Fru-6P => GDP-Man (M01000)
  C19-Steroid hormone biosynthesis, pregnenolone => testosterone => dihydrotestosterone (M00976)

Related pathways:
  Glycolysis / Gluconeogenesis; Citrate cycle (TCA cycle); Pentose phosphate pathway; Pentose and glucuronate interconversions; Fructose and mannose metabolism; Galactose metabolism; Ascorbate and aldarate metabolism; Fatty acid biosynthesis; Fatty acid elongation; Fatty acid degradation; Steroid biosynthesis; Primary bile acid biosynthesis; Ubiquinone and other terpenoid-quinone biosynthesis; Steroid hormone biosynthesis; Oxidative phosphorylation; Arginine biosynthesis; Purine metabolism; Caffeine metabolism; Pyrimidine metabolism; Alanine, aspartate and glutamate metabolism; Glycine, serine and threonine metabolism; Cysteine and methionine metabolism; Valine, leucine and isoleucine degradation; Valine, leucine and isoleucine biosynthesis; Lysine degradation; Arginine and proline metabolism; Histidine metabolism; Tyrosine metabolism; Phenylalanine metabolism; Tryptophan metabolism; Phenylalanine, tyrosine and tryptophan biosynthesis; beta-Alanine metabolism; Taurine and hypotaurine metabolism; Phosphonate and phosphinate metabolism; Selenocompound metabolism; D-Amino acid metabolism; Glutathione metabolism; Starch and sucrose metabolism; N-Glycan biosynthesis; Other glycan degradation; Mucin type O-glycan biosynthesis; Various types of N-glycan biosynthesis; Other types of O-glycan biosynthesis; Mannose type O-glycan biosynthesis; Amino sugar and nucleotide sugar metabolism; Neomycin, kanamycin and gentamicin biosynthesis; Glycosaminoglycan degradation; Glycosaminoglycan biosynthesis - chondroitin sulfate / dermatan sulfate; Glycosaminoglycan biosynthesis - keratan sulfate; Glycosaminoglycan biosynthesis - heparan sulfate / heparin; Glycerolipid metabolism; Inositol phosphate metabolism; Glycosylphosphatidylinositol (GPI)-anchor biosynthesis; Glycerophospholipid metabolism; Ether lipid metabolism; Arachidonic acid metabolism; Linoleic acid metabolism; alpha-Linolenic acid metabolism; Sphingolipid metabolism; Glycosphingolipid biosynthesis - lacto and neolacto series; Glycosphingolipid biosynthesis - globo and isoglobo series; Glycosphingolipid biosynthesis - ganglio series; Pyruvate metabolism; Glyoxylate and dicarboxylate metabolism; Propanoate metabolism; Butanoate metabolism; One carbon pool by folate; Thiamine metabolism; Riboflavin metabolism; Vitamin B6 metabolism; Nicotinate and nicotinamide metabolism; Pantothenate and CoA biosynthesis; Biotin metabolism; Lipoic acid metabolism; Folate biosynthesis; Retinol metabolism; Porphyrin metabolism; Terpenoid backbone biosynthesis; Nitrogen metabolism; Sulfur metabolism; Metabolism of xenobiotics by cytochrome P450; Drug metabolism - cytochrome P450; Drug metabolism - other enzymes; Biosynthesis of unsaturated fatty acids
